One subsystem of AGORA2 Clostridiaceae nov ERR2221328, a genome-scale metabolic model of Clostridiaceae nov ERR2221328, version 2.01: 3 reactions and 2 genes.

- 6,7-dihydrobiopterin + H+ + NADH → NAD+ + 5,6,7,8-tetrahydrobiopterin in the cytosol. 6, 7-Dihydropteridine Reductase (EC 1.5.1.34), encoded by ERR2221328.contigs.RAST.CDS.941.
- GTP + H2O → 7,8-dihydroneopterin 3-triphosphate(4-) + Formate + H+ in the cytosol. GTP Cyclohydrolase I (EC 3.5.4.16), encoded by ERR2221328.contigs.RAST.CDS.708.
- 6,7-dihydrobiopterin + H+ + NADPH → NADP+ + 5,6,7,8-tetrahydrobiopterin in the cytosol. NADPH:6, 7-Dihydropteridine Oxidoreductase Ec:1.5.1.34, encoded by ERR2221328.contigs.RAST.CDS.941.

Genes: ERR2221328.contigs.RAST.CDS.941, ERR2221328.contigs.RAST.CDS.708

Subsystem: Tetrahydrobiopterin metabolism